KBase model GCF_000204255.1: Glycerophospholipid metabolism
Organism: Chlamydia psittaci 6BC
41 reactions and 7 genes.
The model file names no subsystems; reactions are grouped by the subsystem or pathway that their identifiers have in BiGG, VMH, KEGG or MetaCyc, so a group may be only a fragment of its pathway.

1. sn-Glycerol-3-phosphate:NADP+ 2-oxidoreductase, EC 1.1.1.94
   NADP + Glycerol-3-phosphate ⇌ NADPH + H+ + Glycerone-phosphate  (cytosol)
   Genes: G5O_RS09705

2. sn-Glycerol-3-phosphate:NAD+ 2-oxidoreductase, EC 1.1.1.8, 1.1.1.94
   NAD + Glycerol-3-phosphate ⇌ NADH + H+ + Glycerone-phosphate  (cytosol)
   Genes: G5O_RS09705

3. glycerol-3-phosphate acyltransferase (C18:0), EC 2.3.1.15
   H+ + Glycerol-3-phosphate + Octadecanoyl-ACP → ACP + 1-octadecanoyl-sn-glycerol 3-phosphate  (cytosol)
   Genes: G5O_RS09190 or plsX

4. 1-octadecanoyl-sn-glycerol 3-phosphate O-acyltransferase (n-C18:0), EC 2.3.1.51
   2 H+ + Octadecanoyl-ACP + 1-octadecanoyl-sn-glycerol 3-phosphate → ACP + 1,2-dioctadecanoyl-sn-glycerol 3-phosphate  (cytosol)
   Genes: G5O_RS06050

5. CDP-diacylglycerol synthetase (n-C18:0), EC 2.7.7.41
   CTP + 1,2-dioctadecanoyl-sn-glycerol 3-phosphate ⇌ PPi + H+ + CDP-1,2-dioctadecanoylglycerol  (cytosol)
   Genes: G5O_RS06060

6. Phosphatidylserine syntase (n-C18:0), EC 2.7.8.8
   L-Serine + CDP-1,2-dioctadecanoylglycerol → CMP + 2 H+ + phosphatidylserine dioctadecanoyl  (cytosol)
   Genes: G5O_RS09035

7. Phosphatidylserine decarboxylase (n-C18:0), EC 4.1.1.65
   2 H+ + phosphatidylserine dioctadecanoyl → CO2 + phosphatidylethanolamine dioctadecanoyl  (cytosol)

8. Phosphatidylglycerol synthase (n-C18:0), EC 2.7.8.5
   Glycerol-3-phosphate + CDP-1,2-dioctadecanoylglycerol ⇌ CMP + Phosphatidylglycerophosphate dioctadecanoyl  (cytosol)
   Genes: pgsA

9. cardiolipin hydrolase (periplasm, n-C18:0)
   1,2-dioctadecanoyl-sn-glycerol 3-phosphate + Phosphatidylglycerol dioctadecanoyl → H2O + cardiolipin tetraoctadecanoyl  (cytosol)

10. cardiolipin synthase (periplasmic, n-C18:0)
   Glycerol + cardiolipin tetraoctadecanoyl → 2 Phosphatidylglycerol dioctadecanoyl  (cytosol)

11. glycerol-3-phosphate acyltransferase (C12:0), EC 2.3.1.15
   Glycerol-3-phosphate + Dodecanoyl-ACP → ACP + 1-dodecanoyl-sn-glycerol 3-phosphate  (cytosol)
   Genes: G5O_RS09190 or plsX

12. 1-tetradecanoyl-sn-glycerol 3-phosphate O-acyltransferase (n-C12:0), EC 2.3.1.51
   H+ + Dodecanoyl-ACP + 1-dodecanoyl-sn-glycerol 3-phosphate → ACP + 1,2-didodecanoyl-sn-glycerol 3-phosphate  (cytosol)
   Genes: G5O_RS06050

13. CDP-diacylglycerol synthetase (n-C12:0), EC 2.7.7.41
   CTP + 1,2-didodecanoyl-sn-glycerol 3-phosphate ⇌ PPi + H+ + CDP-1,2-didodecanoylglycerol  (cytosol)
   Genes: G5O_RS06060

14. Phosphatidylserine syntase (n-C12:0), EC 2.7.8.8
   L-Serine + CDP-1,2-didodecanoylglycerol → CMP + 2 H+ + phosphatidylserine didodecanoyl  (cytosol)
   Genes: G5O_RS09035

15. Phosphatidylglycerol synthase (n-C12:0), EC 2.7.8.5
   Glycerol-3-phosphate + CDP-1,2-didodecanoylglycerol ⇌ CMP + Phosphatidylglycerophosphate didodecanoyl  (cytosol)
   Genes: pgsA

16. glycerol-3-phosphate acyltransferase (C14:0), EC 2.3.1.15
   Glycerol-3-phosphate + Myristoyl-ACP → ACP + 1-tetradecanoyl-sn-glycerol 3-phosphate  (cytosol)
   Genes: G5O_RS09190 or plsX

17. 1-tetradecanoyl-sn-glycerol 3-phosphate O-acyltransferase (n-C14:0), EC 2.3.1.51
   H+ + Myristoyl-ACP + 1-tetradecanoyl-sn-glycerol 3-phosphate → ACP + 1,2-ditetradecanoyl-sn-glycerol 3-phosphate  (cytosol)
   Genes: G5O_RS06050

18. CDP-diacylglycerol synthetase (n-C14:0), EC 2.7.7.41
   CTP + 1,2-ditetradecanoyl-sn-glycerol 3-phosphate ⇌ PPi + H+ + CDP-1,2-ditetradecanoylglycerol  (cytosol)
   Genes: G5O_RS06060

19. Phosphatidylserine syntase (n-C14:0), EC 2.7.8.8
   L-Serine + CDP-1,2-ditetradecanoylglycerol → CMP + 2 H+ + phosphatidylserine ditetradecanoyl  (cytosol)
   Genes: G5O_RS09035

20. Phosphatidylglycerol synthase (n-C14:0), EC 2.7.8.5
   Glycerol-3-phosphate + CDP-1,2-ditetradecanoylglycerol ⇌ CMP + Phosphatidylglycerophosphate ditetradecanoyl  (cytosol)
   Genes: pgsA

21. glycerol-3-phosphate acyltransferase (C18:1), EC 2.3.1.15
   2 H+ + Glycerol-3-phosphate + Octadecenoyl-ACP → ACP + 1-octadec-11-enoyl-sn-glycerol 3-phosphate  (cytosol)
   Genes: G5O_RS09190 or plsX

22. 1-octadec-7-enoyl-sn-glycerol 3-phosphate O-acyltransferase (n-C18:1), EC 2.3.1.51
   H+ + Octadecenoyl-ACP + 1-octadec-11-enoyl-sn-glycerol 3-phosphate → ACP + 1,2-dioctadec-11-enoyl-sn-glycerol 3-phosphate  (cytosol)
   Genes: G5O_RS06050

23. CDP-diacylglycerol synthetase (n-C18:1), EC 2.7.7.41
   CTP + 1,2-dioctadec-11-enoyl-sn-glycerol 3-phosphate ⇌ PPi + H+ + CDP-1,2-dioctadec-11-enoylglycerol  (cytosol)
   Genes: G5O_RS06060

24. Phosphatidylglycerol synthase (n-C18:1), EC 2.7.8.5
   Glycerol-3-phosphate + CDP-1,2-dioctadec-11-enoylglycerol ⇌ CMP + Phosphatidylglycerophosphate dioctadec-11-enoyl  (cytosol)
   Genes: pgsA

25. Phosphatidylserine syntase (n-C18:1), EC 2.7.8.8
   L-Serine + CDP-1,2-dioctadec-11-enoylglycerol → CMP + 2 H+ + phosphatidylserine dioctadec-11-enoyl  (cytosol)
   Genes: G5O_RS09035

26. glycerol-3-phosphate acyltransferase (C14:1), EC 2.3.1.15
   2 H+ + Glycerol-3-phosphate + Tetradecenoyl-ACP → ACP + 1-tetradec-7-enoyl-sn-glycerol 3-phosphate  (cytosol)
   Genes: G5O_RS09190 or plsX

27. 1-tetradec-7-enoyl-sn-glycerol 3-phosphate O-acyltransferase (n-C14:1), EC 2.3.1.51
   H+ + Tetradecenoyl-ACP + 1-tetradec-7-enoyl-sn-glycerol 3-phosphate → ACP + 1,2-ditetradec-7-enoyl-sn-glycerol 3-phosphate  (cytosol)
   Genes: G5O_RS06050

28. CDP-diacylglycerol synthetase (n-C14:1), EC 2.7.7.41
   CTP + 1,2-ditetradec-7-enoyl-sn-glycerol 3-phosphate ⇌ PPi + H+ + CDP-1,2-ditetradec-7-enoylglycerol  (cytosol)
   Genes: G5O_RS06060

29. Phosphatidylglycerol synthase (n-C14:1), EC 2.7.8.5
   Glycerol-3-phosphate + CDP-1,2-ditetradec-7-enoylglycerol ⇌ CMP + Phosphatidylglycerophosphate ditetradec-7-enoyl  (cytosol)
   Genes: pgsA

30. Phosphatidylserine syntase (n-C14:1), EC 2.7.8.8
   L-Serine + CDP-1,2-ditetradec-7-enoylglycerol → CMP + 2 H+ + phosphatidylserine ditetradec-7-enoyl  (cytosol)
   Genes: G5O_RS09035

31. glycerol-3-phosphate acyltransferase (C16:1), EC 2.3.1.15
   2 H+ + Glycerol-3-phosphate + Hexadecenoyl-ACP → ACP + 1-hexadec-9-enoyl-sn-glycerol 3-phosphate  (cytosol)
   Genes: G5O_RS09190 or plsX

32. 1-hexadec-7-enoyl-sn-glycerol 3-phosphate O-acyltransferase (n-C16:1), EC 2.3.1.51
   H+ + Hexadecenoyl-ACP + 1-hexadec-9-enoyl-sn-glycerol 3-phosphate → ACP + 1,2-dihexadec-9-enoyl-sn-glycerol 3-phosphate  (cytosol)
   Genes: G5O_RS06050

33. CDP-diacylglycerol synthetase (n-C16:1), EC 2.7.7.41
   CTP + 1,2-dihexadec-9-enoyl-sn-glycerol 3-phosphate ⇌ PPi + H+ + CDP-1,2-dihexadec-9-enoylglycerol  (cytosol)
   Genes: G5O_RS06060

34. Phosphatidylserine syntase (n-C16:1), EC 2.7.8.8
   L-Serine + CDP-1,2-dihexadec-9-enoylglycerol → CMP + 2 H+ + phosphatidylserine dihexadec-9-enoyl  (cytosol)
   Genes: G5O_RS09035

35. Phosphatidylglycerol synthase (n-C16:1), EC 2.7.8.5
   Glycerol-3-phosphate + CDP-1,2-dihexadec-9-enoylglycerol ⇌ CMP + Phosphatidylglycerophosphate dihexadec-9-enoyl  (cytosol)
   Genes: pgsA

36. glycerol-3-phosphate acyltransferase (C16:0), EC 2.3.1.15
   2 H+ + Glycerol-3-phosphate + Palmitoyl-ACP → ACP + 1-hexadecanoyl-sn-glycerol 3-phosphate  (cytosol)
   Genes: G5O_RS09190 or plsX

37. 1-hexadecanoyl-sn-glycerol 3-phosphate O-acyltransferase (n-C16:0), EC 2.3.1.51
   H+ + Palmitoyl-ACP + 1-hexadecanoyl-sn-glycerol 3-phosphate → ACP + 1,2-dihexadecanoyl-sn-glycerol 3-phosphate  (cytosol)
   Genes: G5O_RS06050

38. CDP-diacylglycerol synthetase (n-C16:0), EC 2.7.7.41
   CTP + 1,2-dihexadecanoyl-sn-glycerol 3-phosphate ⇌ PPi + H+ + CDP-1,2-dihexadecanoylglycerol  (cytosol)
   Genes: G5O_RS06060

39. Phosphatidylglycerol synthase (n-C16:0), EC 2.7.8.5
   Glycerol-3-phosphate + CDP-1,2-dihexadecanoylglycerol ⇌ CMP + Phosphatidylglycerophosphate dihexadecanoyl  (cytosol)
   Genes: pgsA

40. Phosphatidylserine syntase (n-C16:0), EC 2.7.8.8
   L-Serine + CDP-1,2-dihexadecanoylglycerol → CMP + 2 H+ + phosphatidylserine dihexadecanoyl  (cytosol)
   Genes: G5O_RS09035

41. sn-Glycerol-3-phosphate:(acceptor) 2-oxidoreductase, EC 1.1.5.3, 1.1.99.5
   FAD + H+ + Glycerol-3-phosphate → Glycerone-phosphate + FADH2  (cytosol)